Chloroalkane and chloroalkene degradation - Acetobacter pasteurianus IFO 3283-22
KEGG pathway apq00625
Organism: Acetobacter pasteurianus IFO 3283-22 (Prokaryotes > Bacteria > Alphaproteobacteria > Acetobacter)
The steps and any description are KEGG's general ones. This genome's genes are matched to them by orthology.
Class: Metabolism > Xenobiotics biodegradation and metabolism

## Reactions
* 2-Chloroethanol => Chloroacetaldehyde. 2-Chloroethanol + 2 Ferricytochrome c <=> Chloroacetaldehyde + 2 Ferrocytochrome c + 2 H+ (R05285, EC 1.1.2.8). Catalysed by alcohol dehydrogenase (cytochrome c): APA22_22100.
* Chloroacetaldehyde => Chloroacetic acid. Chloroacetaldehyde + NAD+ + H2O <=> Chloroacetic acid + NADH + H+ (R05286, EC 1.2.1.3). Catalysed by aldehyde dehydrogenase (NAD+): APA22_20430.
* trans-3-Chloro-2-propene-1-ol => trans-3-Chloroallyl aldehyde. trans-3-Chloro-2-propene-1-ol + NAD+ <=> trans-3-Chloroallyl aldehyde + NADH + H+ (R05233, EC 1.1.1.1). Catalysed by S-(hydroxymethyl)glutathione dehydrogenase / alcohol dehydrogenase: APA22_12700; alcohol dehydrogenase, propanol-preferring: APA22_00250, APA22_08590.
* trans-3-Chloroallyl aldehyde => trans-3-Chloroacrylic acid. trans-3-Chloroallyl aldehyde + H2O <=> trans-3-Chloroacrylic acid + 2 H+ (R05237, EC 1.2.1.3). Catalysed by aldehyde dehydrogenase (NAD+): APA22_20430.
* cis-3-Chloro-2-propene-1-ol => cis-3-Chloroallyl aldehyde. cis-3-Chloro-2-propene-1-ol + NAD+ <=> cis-3-Chloroallyl aldehyde + NADH + H+ (R05234, EC 1.1.1.1). Catalysed by S-(hydroxymethyl)glutathione dehydrogenase / alcohol dehydrogenase: APA22_12700; alcohol dehydrogenase, propanol-preferring: APA22_00250, APA22_08590.
* cis-3-Chloroallyl aldehyde => cis-3-Chloroacrylic acid. cis-3-Chloroallyl aldehyde + H2O <=> cis-3-Chloroacrylic acid + 2 H+ (R05238, EC 1.2.1.3). Catalysed by aldehyde dehydrogenase (NAD+): APA22_20430.
